Reactions with no subsystem in Acinetobacter baumannii NIPH 2061
Subsystem of AGORA2 Acinetobacter baumannii NIPH 2061, a genome-scale metabolic model of Acinetobacter baumannii NIPH 2061, version 2.01. It holds 19 reactions and 7 genes.

1. ATP synthase (four protons for one ATP), periplasmatic
   ADP [cytosol] + 4 H+ [periplasm] + phosphate [cytosol] → ATP [cytosol] + H2O [cytosol] + 3 H+ [cytosol]

2. cytochrome oxidase bd (ubiquinol-8: 2 protons), periplasmatic
   2 H+ [cytosol] + 0.5 O2 [cytosol] + Ubiquinol-8 [cytosol] → H2O [cytosol] + 2 H+ [periplasm] + Ubiquinone-8 [cytosol]

3. FMNH2-dependent monooxygenase, EC 1.14.14.5
   Reduced FMN + Isethionic acid + O2 → FMN + glycolaldehyde + H2O + H+ + Sulfite  (cytosol)
   Genes: F977_RS04525
   MetaNetX MNXR82815

4. FMNH2-dependent monooxygenase (methanesulfonate), EC 1.14.14.34, 1.14.14.5, 1.14.14.
   Reduced FMN + methanesulfonate + O2 → formaldehyde + FMN + H2O + H+ + Sulfite  (cytosol)
   Genes: F977_RS04525
   MetaNetX MNXR82816

5. FMNH2-dependent monooxygenase (ethanesulfonate)
   ethanesulfonate + Reduced FMN + O2 → Acetaldehyde + FMN + H2O + H+ + Sulfite  (cytosol)
   Genes: F977_RS04525
   MetaNetX MNXR82817

6. FMNH2-dependent monooxygenase (butanesulfonate), EC 1.14.14.5
   butanesulfonate + Reduced FMN + O2 → Butanal + FMN + H2O + H+ + Sulfite  (cytosol)
   Genes: F977_RS04525
   MetaNetX MNXR82818

7. FMN-dependent monooxygenase (hexanesulfonate)
   Reduced FMN + hexanesulfonate + O2 → FMN + H2O + H+ + hexanal + Sulfite  (cytosol)
   Genes: F977_RS04525
   MetaNetX MNXR94327

8. FMNH2-dependent monooxygenase (sulfoacetate)
   Reduced FMN + O2 + sulfoacetate → FMN + glyoxylate + H2O + H+ + Sulfite  (cytosol)
   Genes: F977_RS04525
   MetaNetX MNXR82820

9. ferredoxin oxidoreductase, EC 1.18.1.2
   Reduced ferredoxin + NADP+ ⇌ Oxidized ferredoxin + H+ + NADPH  (cytosol)
   Genes: F977_RS08455 or F977_RS17375
   MetaNetX MNXR2293

10. hydrogenase (ubiquinone-8: 2 protons), periplasmatic
   Hydrogen [cytosol] + 2 H+ [cytosol] + Ubiquinone-8 [cytosol] → 2 H+ [periplasm] + Ubiquinol-8 [cytosol]

11. NADH dehydrogenase (ubiquinone-8 ), EC 1.6.5.3
   H+ + NADH + Ubiquinone-8 → NAD+ + Ubiquinol-8  (cytosol)
   Genes: F977_RS14760 or F977_RS18350
   MetaNetX MNXR83430

12. NADH dehydrogenase (ubiquinone-8 & 3.5 protons), periplasmatic
   4.5 H+ [cytosol] + NADH [cytosol] + Ubiquinone-8 [cytosol] → 3.5 H+ [periplasm] + NAD+ [cytosol] + Ubiquinol-8 [cytosol]

13. NADH dehydrogenase (demethylmenaquinone-8 & 0 protons), EC 1.6.5.3
   2-Demethylmenaquinone 8 + H+ + NADH → 2-Demethylmenaquinol 8 + NAD+  (cytosol)
   Genes: F977_RS18350 or F977_RS14760
   MetaNetX MNXR26765

14. nitrite Reductase (NADH), EC 1.7.1.15
   5 H+ + 3 NADH + Nitrite → 2 H2O + 3 NAD+ + Ammonium  (cytosol)
   Genes: 1217645.3.2234_49.peg or 1217645.3.2235_49.peg
   MetaNetX MNXR83471

15. Nitrite reductase (NADP), EC 1.7.1.4
   5 H+ + 3 NADPH + Nitrite → 2 H2O + 3 NADP+ + Ammonium  (cytosol)
   Genes: 1217645.3.2234_49.peg or 1217645.3.2235_49.peg
   MetaNetX MNXR83472

16. Cytochrome oxidase, proton pump (Menaquinol), periplasmatic
   4 H+ [cytosol] + Menaquinol 8 [cytosol] + 0.5 O2 [cytosol] → H2O [cytosol] + 4 H+ [periplasm] + Menaquinone 8 [cytosol]

17. NADH dehydrogenase (menaquinone-8 & 0 protons), EC 1.6.5.3
   H+ + Menaquinone 8 + NADH → Menaquinol 8 + NAD+  (cytosol)
   Genes: F977_RS14760 or F977_RS18350
   MetaNetX MNXR83428

18. cytochrome oxidase bd (menaquinol-8: 2 protons), periplasmatic
   2 H+ [cytosol] + Menaquinol 8 [cytosol] + 0.5 O2 [cytosol] → H2O [cytosol] + 2 H+ [periplasm] + Menaquinone 8 [cytosol]

19. bio1
   0.0030965 10-Formyltetrahydrofolate + 0.0030965 2-Demethylmenaquinone 8 + 0.0030965 5-Methyltetrahydrofolate + 0.0030965 acyl carrier protein + 0.025011 Peptidoglycan polymer (n subunits) + 0.0030965 Adenosylcobalamin + 0.42793 L-alanine + 0.0030965 S-Adenosyl-L-methionine + 0.2467 L-arginine + 0.20083 L-asparagine + 0.20083 L-aspartate + 40.1102 ATP + 0.0030965 calcium(2+) + 0.0030965 Chloride + 0.010648 cardiolipin (tetraoctadecanoyl, n-C18:0) + 0.010648 cardiolipin (14-methyl-hexadecanoyl, anteiso-C17) + 0.010648 cardiolipin (15-methyl-hexadecanoyl, iso-C17) + 0.0030965 CoA + 0.0030965 Co2+ + 0.025011 core oligosaccharide lipid A + 0.084104 CTP + 0.0030965 Cu2+ + 0.076147 L-cysteine + 0.019515 dATP + 0.01253 dCTP + 0.01253 dGTP + DNA replication + 0.02504 dTDP-L-rhamnose + 0.019515 dTTP + 0.0030965 FAD + 0.0030965 Fe2+ + 0.0030965 Fe3+ + 0.21909 L-glutamine + 0.21909 L-glutamate + 0.50987 Glycine + 0.0030965 Reduced glutathione + 0.13541 GTP + 35.5403 H2O + 0.079264 L-histidine + 0.2418 L-isoleucine + 0.0030965 potassium + 0.02504 KDO(2)-lipid IV(A) with laurate + 0.37539 L-leucine + 0.28544 L-lysine + 0.1278 L-methionine + 0.0030965 magnesium + 0.0030965 Mn2+ + 0.0030965 Menaquinone 8 + 0.0030965 NAD+ + 0.0030965 NADP+ + 0.010648 phosphatidylethanolamine (dioctadecanoyl, n-C18:0) + 0.010648 Phosphatidylethanolamine (14-methyl-hexadecanoyl, anteiso-C17) + 0.010648 Phosphatidylethanolamine (15-methyl-hexadecanoyl, iso-C17) + 0.010648 Phosphatidylglycerol (dioctadecanoyl, n-C18:0) + 0.010648 Phosphatidylglycerol (14-methyl-hexadecanoyl, anteiso-C17) + 0.010648 Phosphatidylglycerol (15-methyl-hexadecanoyl, iso-C17) + 0.15452 L-phenylalanine + 0.0030965 Protoheme + 0.18435 L-proline + Protein biosynthesis + 0.0030965 Putrescine + 0.0030965 Pyridoxal 5-phosphate + 0.0030965 Ubiquinone-8 + 0.0030965 Riboflavin + RNA transcription + 0.17946 L-serine + 0.0030965 Siroheme + 0.0030965 sulfate + 0.0030965 Spermidine + 0.0030965 5,6,7,8-Tetrahydrofolate + 0.0030965 Thiamine diphosphate + 0.21107 L-threonine + 0.047202 L-tryptophan + 0.12068 L-tyrosine + 0.025011 Undecaprenyl diphosphate + 0.090832 UTP + 0.35223 L-valine + 0.0030965 Zinc → 0.025011 Peptidoglycan polymer (n-1 subunits) + 40 ADP + 0.0030965 apoprotein + Produced biomass + 0.0030965 Cobinamide + 0.0030965 5,6-Dimethylbenzimidazole + 40 H+ + 39.9969 phosphate + 0.48461 Diphosphate  (cytosol)